Biosynthesis of cofactors - Achromobacter sp. HNDS-1
KEGG pathway achh01240
Organism: Achromobacter sp. HNDS-1 (Prokaryotes > Bacteria > Betaproteobacteria > Achromobacter)
The steps and any description are KEGG's general ones. This genome's genes are matched to them by orthology.
Only part of this genome's gene assignments is listed here.
Class: Pathway map

[Heme biosynthesis, plants and bacteria, glutamate => heme (module M00121, complete in this genome)]
(1) L-Glutamate => L-Glutamyl-tRNA(Glu). tRNA(Glu) + L-Glutamate + ATP <=> L-Glutamyl-tRNA(Glu) + Diphosphate + AMP (R05578, EC 6.1.1.17). Catalysed by glutamyl-tRNA synthetase: gltX (ABFG95_18010).
(2) L-Glutamyl-tRNA(Glu) => (S)-4-Amino-5-oxopentanoate. L-Glutamyl-tRNA(Glu) + NADPH + H+ <=> (S)-4-Amino-5-oxopentanoate + tRNA(Glu) + NADP+ (R04109, EC 1.2.1.70). Catalysed by glutamyl-tRNA reductase: hemA (ABFG95_12790).
(3) (S)-4-Amino-5-oxopentanoate => 5-Aminolevulinate. 5-Aminolevulinate <=> (S)-4-Amino-5-oxopentanoate (R02272, EC 5.4.3.8). Catalysed by glutamate-1-semialdehyde 2,1-aminomutase: hemL (ABFG95_17745).
(4) 5-Aminolevulinate => Porphobilinogen. 2 5-Aminolevulinate <=> Porphobilinogen + 2 H2O (R00036, EC 4.2.1.24). Catalysed by porphobilinogen synthase: hemB (ABFG95_14300).
(5) Porphobilinogen => Hydroxymethylbilane. 4 Porphobilinogen + H2O <=> Hydroxymethylbilane + 4 Ammonia (R00084, EC 2.5.1.61). Catalysed by hydroxymethylbilane synthase: hemC (ABFG95_22890).
(6) Hydroxymethylbilane => Uroporphyrinogen III. Reaction R03165.
(7) Uroporphyrinogen III => Coproporphyrinogen III. Uroporphyrinogen III <=> Coproporphyrinogen III + 4 CO2 (R03197, EC 4.1.1.37). Catalysed by uroporphyrinogen decarboxylase: hemE (ABFG95_16795).
(8) Coproporphyrinogen III => Protoporphyrinogen IX. Coproporphyrinogen III + Oxygen <=> Protoporphyrinogen IX + 2 CO2 + 2 H2O (R03220, EC 1.3.3.3). Catalysed by coproporphyrinogen III oxidase: hemF (ABFG95_23775). Alternatively: Coproporphyrinogen III + 2 S-Adenosyl-L-methionine <=> Protoporphyrinogen IX + 2 CO2 + 2 L-Methionine + 2 5'-Deoxyadenosine (R06895, EC 1.3.98.3). Catalysed by oxygen-independent coproporphyrinogen III oxidase: hemN (ABFG95_24595).
(9) Protoporphyrinogen IX => Protoporphyrin. Reaction R03222 or R09489 or R12605.
(10) Protoporphyrin => Heme. Protoporphyrin + Fe2+ <=> Heme + 2 H+ (R00310, EC 4.98.1.1). Catalysed by protoporphyrin/coproporphyrin ferrochelatase: hemH (ABFG95_20195).

[Pimeloyl-ACP biosynthesis, BioC-BioH pathway, malonyl-ACP => pimeloyl-ACP (module M00572, complete in this genome)]
(1) Malonyl-[acyl-carrier protein] => Malonyl-[acp] methyl ester. Reaction R09543.
(2) Malonyl-[acp] methyl ester => 3-Ketoglutaryl-[acp] methyl ester. Malonyl-[acp] methyl ester + Malonyl-[acyl-carrier protein] <=> 3-Ketoglutaryl-[acp] methyl ester + CO2 + Acyl-carrier protein (R10115, EC 2.3.1.179). Catalysed by 3-oxoacyl-[acyl-carrier-protein] synthase II: fabF (ABFG95_01050).
(3) 3-Ketoglutaryl-[acp] methyl ester => 3-Hydroxyglutaryl-[acp] methyl ester. Reaction R10116.
(4) 3-Hydroxyglutaryl-[acp] methyl ester => Enoylglutaryl-[acp] methyl ester. 3-Hydroxyglutaryl-[acp] methyl ester <=> Enoylglutaryl-[acp] methyl ester + H2O (R10117, EC 4.2.1.59). Catalysed by 3-hydroxyacyl-[acyl-carrier-protein] dehydratase: fabZ (ABFG95_26740).
(5) Enoylglutaryl-[acp] methyl ester => Glutaryl-[acp] methyl ester. Enoylglutaryl-[acp] methyl ester + NADPH + H+ <=> Glutaryl-[acp] methyl ester + NADP+ (R10118, EC 1.3.1.10). Catalysed by enoyl-[acyl-carrier protein] reductase I: fabI (ABFG95_08990), fabI (ABFG95_18480).
(6) Glutaryl-[acp] methyl ester => 3-Ketopimeloyl-[acp] methyl ester. Glutaryl-[acp] methyl ester + Malonyl-[acyl-carrier protein] <=> 3-Ketopimeloyl-[acp] methyl ester + CO2 + Acyl-carrier protein (R10119, EC 2.3.1.179). Catalysed by 3-oxoacyl-[acyl-carrier-protein] synthase II: fabF.
(7) 3-Ketopimeloyl-[acp] methyl ester => 3-Hydroxypimeloyl-[acp] methyl ester. Reaction R10120.
(8) 3-Hydroxypimeloyl-[acp] methyl ester => Enoylpimeloyl-[acp] methyl ester. 3-Hydroxypimeloyl-[acp] methyl ester <=> Enoylpimeloyl-[acp] methyl ester + H2O (R10121, EC 4.2.1.59). Catalysed by 3-hydroxyacyl-[acyl-carrier-protein] dehydratase: fabZ.
(9) Enoylpimeloyl-[acp] methyl ester => Pimeloyl-[acyl-carrier protein] methyl ester. Enoylpimeloyl-[acp] methyl ester + NADPH + H+ <=> Pimeloyl-[acyl-carrier protein] methyl ester + NADP+ (R10122, EC 1.3.1.10). Catalysed by enoyl-[acyl-carrier protein] reductase I: fabI.
(10) Pimeloyl-[acyl-carrier protein] methyl ester => Pimeloyl-[acyl-carrier protein]. Reaction R09725.

[Ubiquinone biosynthesis, prokaryotes, chorismate (+ polyprenyl-PP) => ubiquinol (module M00117, complete in this genome)]
(1) Chorismate <=> 4-Hydroxybenzoate. Reaction R01302.
(2) 4-Hydroxybenzoate + all-trans-Polyprenyl diphosphate => 4-Hydroxy-3-polyprenylbenzoate. all-trans-Polyprenyl diphosphate + 4-Hydroxybenzoate <=> 4-Hydroxy-3-polyprenylbenzoate + Diphosphate (R05000, EC 2.5.1.39). Catalysed by 4-hydroxybenzoate polyprenyltransferase: ubiA (ABFG95_14165).
(3) 4-Hydroxy-3-polyprenylbenzoate => 2-Polyprenylphenol. 2-Polyprenylphenol + CO2 <=> 4-Hydroxy-3-polyprenylbenzoate (R04985, EC 4.1.1.98). Catalysed by 4-hydroxy-3-polyprenylbenzoate decarboxylase: ubiD (ABFG95_09065).
(4) 2-Polyprenylphenol => 2-Polyprenyl-6-hydroxyphenol. Reaction R08768.
(5) 2-Polyprenyl-6-hydroxyphenol => 2-Polyprenyl-6-methoxyphenol. 2-Polyprenyl-6-hydroxyphenol + S-Adenosyl-L-methionine <=> 2-Polyprenyl-6-methoxyphenol + S-Adenosyl-L-homocysteine (R08769, EC 2.1.1.222). Catalysed by 2-polyprenyl-6-hydroxyphenyl methylase / 3-demethylubiquinone-9 3-methyltransferase: ubiG (ABFG95_22115).
(6) 2-Polyprenyl-6-methoxyphenol => 2-Methoxy-6-all-trans-polyprenyl-1,4-benzoquinol. Reaction R12658.
(7) 2-Methoxy-6-all-trans-polyprenyl-1,4-benzoquinol => 5-Methoxy-2-methyl-3-(all-trans-polyprenyl)benzene-1,4-diol. S-Adenosyl-L-methionine + 2-Methoxy-6-all-trans-polyprenyl-1,4-benzoquinol <=> S-Adenosyl-L-homocysteine + 5-Methoxy-2-methyl-3-(all-trans-polyprenyl)benzene-1,4-diol (R09737, EC 2.1.1.201). Catalysed by demethylmenaquinone methyltransferase / 2-methoxy-6-polyprenyl-1,4-benzoquinol methylase: ubiE (ABFG95_17245).
(8) 5-Methoxy-2-methyl-3-(all-trans-polyprenyl)benzene-1,4-diol => 3-Demethylubiquinol. Reaction R12067.
(9) 3-Demethylubiquinol => Ubiquinol. S-Adenosyl-L-methionine + 3-Demethylubiquinol <=> S-Adenosyl-L-homocysteine + Ubiquinol (R12657, EC 2.1.1.64). Catalysed by 2-polyprenyl-6-hydroxyphenyl methylase / 3-demethylubiquinone-9 3-methyltransferase: ubiG.

[Lipoic acid biosynthesis, plants and bacteria, octanoyl-ACP => dihydrolipoyl-E2/H (module M00881, complete in this genome)]
(1) Octanoyl-[acp] => [Lipoyl-carrier protein E2]-N6-octanoyl-L-lysine. Octanoyl-[acp] + Lipoyl-carrier protein E2 <=> [Lipoyl-carrier protein E2]-N6-octanoyl-L-lysine + Acyl-carrier protein (R12427, EC 2.3.1.181). Catalysed by lipoyl(octanoyl) transferase: lipB (ABFG95_13895).
(2) [Lipoyl-carrier protein E2]-N6-octanoyl-L-lysine => Enzyme N6-(dihydrolipoyl)lysine. [Lipoyl-carrier protein E2]-N6-octanoyl-L-lysine + [Fe-S] cluster scaffold protein carrying a [4Fe-4S]2+ cluster + 2 S-Adenosyl-L-methionine + 2 Reduced [2Fe-2S] ferredoxin + 8 H+ <=> Enzyme N6-(dihydrolipoyl)lysine + [Fe-S] cluster scaffold protein + 2 Hydrogen sulfide + 4 Fe2+ + 2 L-Methionine + 2 5'-Deoxyadenosine + 2 Oxidized [2Fe-2S] ferredoxin (R12423, EC 2.8.1.8). Catalysed by lipoyl synthase: lipA (ABFG95_13880).
(3) From the substrate of step 1: Octanoyl-[acp] => [Glycine cleavage system H]-N6-octanoyl-L-lysine. Octanoyl-[acp] + Glycine cleavage system H <=> [Glycine cleavage system H]-N6-octanoyl-L-lysine + Acyl-carrier protein (R12428, EC 2.3.1.181). Catalysed by lipoyl(octanoyl) transferase: lipB.
(4) [Glycine cleavage system H]-N6-octanoyl-L-lysine => Dihydrolipoylprotein. [Glycine cleavage system H]-N6-octanoyl-L-lysine + [Fe-S] cluster scaffold protein carrying a [4Fe-4S]2+ cluster + 2 S-Adenosyl-L-methionine + 2 Reduced [2Fe-2S] ferredoxin + 8 H+ <=> Dihydrolipoylprotein + [Fe-S] cluster scaffold protein + 2 Hydrogen sulfide + 4 Fe2+ + 2 L-Methionine + 2 5'-Deoxyadenosine + 2 Oxidized [2Fe-2S] ferredoxin (R12424, EC 2.8.1.8). Catalysed by lipoyl synthase: lipA.

[Adenine ribonucleotide biosynthesis, IMP => ADP,ATP (module M00049, complete in this genome)]
(1) IMP => N6-(1,2-Dicarboxyethyl)-AMP. Reaction R01135.
(2) N6-(1,2-Dicarboxyethyl)-AMP => AMP. N6-(1,2-Dicarboxyethyl)-AMP <=> Fumarate + AMP (R01083, EC 4.3.2.2). Catalysed by adenylosuccinate lyase: purB (ABFG95_23100).
(3) AMP => ADP. ATP + AMP <=> 2 ADP (R00127, EC 2.7.4.3). Catalysed by adenylate kinase: adk (ABFG95_03610).
(4) ADP => ATP. ATP + NDP <=> ADP + Nucleoside triphosphate (R00331, EC 2.7.4.6). Catalysed by nucleoside-diphosphate kinase: ndk (ABFG95_24065).

[Pantothenate biosynthesis, valine/L-aspartate => pantothenate (module M00119, complete in this genome)]
(1) L-Valine <=> 3-Methyl-2-oxobutanoic acid. Reaction R01214.
(2) 3-Methyl-2-oxobutanoic acid => 2-Dehydropantoate. 5,10-Methylenetetrahydrofolate + 3-Methyl-2-oxobutanoic acid + H2O <=> Tetrahydrofolate + 2-Dehydropantoate (R01226, EC 2.1.2.11). Catalysed by 3-methyl-2-oxobutanoate hydroxymethyltransferase: panB (ABFG95_16175).
(3) 2-Dehydropantoate => (R)-Pantoate. Reaction R02472.
(4) New starting compound: L-Aspartate => beta-Alanine. L-Aspartate <=> beta-Alanine + CO2 (R00489, EC 4.1.1.11). Catalysed by aspartate 1-decarboxylase: panD (ABFG95_23980).
(5) (R)-Pantoate + beta-Alanine => Pantothenate. ATP + (R)-Pantoate + beta-Alanine <=> AMP + Diphosphate + Pantothenate (R02473, EC 6.3.2.1). Catalysed by pantoate--beta-alanine ligase: panC (ABFG95_17495).

[Glutathione biosynthesis, glutamate => glutathione (module M00118, complete in this genome)]
(1) L-Glutamate => gamma-L-Glutamyl-L-cysteine. ATP + L-Glutamate + L-Cysteine <=> ADP + Orthophosphate + gamma-L-Glutamyl-L-cysteine (R00894, EC 6.3.2.2). Catalysed by glutamate---cysteine ligase: gshA (ABFG95_17080).
(2) gamma-L-Glutamyl-L-cysteine => Glutathione. ATP + gamma-L-Glutamyl-L-cysteine + Glycine <=> ADP + Orthophosphate + Glutathione (R00497, EC 6.3.2.3). Catalysed by glutathione synthase: gshB (ABFG95_24620).

[Siroheme biosynthesis, glutamyl-tRNA => siroheme (module M00846, partly present)]
(1) L-Glutamyl-tRNA(Glu) => (S)-4-Amino-5-oxopentanoate. Reaction R04109 (hemA), as in step 2 of module M00121.
(2) (S)-4-Amino-5-oxopentanoate => 5-Aminolevulinate. Reaction R02272 (hemL), as in step 3 of module M00121.
(3) 5-Aminolevulinate => Porphobilinogen. Reaction R00036 (hemB), as in step 4 of module M00121.
(4) Porphobilinogen => Hydroxymethylbilane. Reaction R00084 (hemC), as in step 5 of module M00121.
(5) Hydroxymethylbilane => Uroporphyrinogen III. Reaction R03165.
(6) Uroporphyrinogen III => Precorrin 2. 2 S-Adenosyl-L-methionine + Uroporphyrinogen III <=> 2 S-Adenosyl-L-homocysteine + Precorrin 2 (R03194, EC 2.1.1.107). Catalysed by uroporphyrin-III C-methyltransferase / precorrin-2 dehydrogenase / sirohydrochlorin ferrochelatase: cysG (ABFG95_09105).
(7) Precorrin 2 => Sirohydrochlorin. Precorrin 2 + NAD+ <=> Sirohydrochlorin + NADH + H+ (R03947, EC 1.3.1.76). Catalysed by uroporphyrin-III C-methyltransferase / precorrin-2 dehydrogenase / sirohydrochlorin ferrochelatase: cysG.
(8) Sirohydrochlorin => Siroheme. Siroheme + 2 H+ <=> Fe2+ + Sirohydrochlorin (R02864, EC 4.99.1.4). Catalysed by uroporphyrin-III C-methyltransferase / precorrin-2 dehydrogenase / sirohydrochlorin ferrochelatase: cysG.

[De novo pyrimidine biosynthesis, glutamine (+ PRPP) => UMP (module M00051, partly present)]
(1) L-Glutamine => Carbamoyl phosphate. 2 ATP + L-Glutamine + HCO3- + H2O <=> 2 ADP + Orthophosphate + L-Glutamate + Carbamoyl phosphate (R00575, EC 6.3.5.5). Catalysed by carbamoyl-phosphate synthase large subunit: carB (ABFG95_08410); carbamoyl-phosphate synthase small subunit: carA (ABFG95_08415).
(2) Carbamoyl phosphate => N-Carbamoyl-L-aspartate. Reaction R01397.
(3) N-Carbamoyl-L-aspartate => (S)-Dihydroorotate. (S)-Dihydroorotate + H2O <=> N-Carbamoyl-L-aspartate (R01993, EC 3.5.2.3). Catalysed by dihydroorotase: ABFG95_17780, pyrC (ABFG95_18895).
(4) (S)-Dihydroorotate => Orotate. (S)-Dihydroorotate + Quinone <=> Orotate + Hydroquinone (R01868, EC 1.3.5.2). Catalysed by dihydroorotate dehydrogenase: ABFG95_20070.
(5) Orotate + 5-Phospho-alpha-D-ribose 1-diphosphate => Orotidine 5'-phosphate. Orotidine 5'-phosphate + Diphosphate <=> Orotate + 5-Phospho-alpha-D-ribose 1-diphosphate (R01870, EC 2.4.2.10). Catalysed by orotate phosphoribosyltransferase: pyrE (ABFG95_13420).
(6) Orotidine 5'-phosphate => UMP. Orotidine 5'-phosphate <=> UMP + CO2 (R00965, EC 4.1.1.23). Catalysed by orotidine-5'-phosphate decarboxylase: pyrF (ABFG95_10775).

[Pyridoxal phosphate biosynthesis, erythrose-4P => pyridoxal-P (module M00124, partly present)]
(1) D-Erythrose 4-phosphate <=> 4-Phospho-D-erythronate. Reaction R01825.
(2) 4-Phospho-D-erythronate <=> 2-Oxo-3-hydroxy-4-phosphobutanoate. Reaction R04210.
(3) 2-Oxo-3-hydroxy-4-phosphobutanoate <=> O-Phospho-4-hydroxy-L-threonine. O-Phospho-4-hydroxy-L-threonine + 2-Oxoglutarate <=> 2-Oxo-3-hydroxy-4-phosphobutanoate + L-Glutamate (R05085, EC 2.6.1.52). Catalysed by phosphoserine aminotransferase: serC (ABFG95_22130).
(4) O-Phospho-4-hydroxy-L-threonine => 2-Amino-3-oxo-4-phosphonooxybutyrate. O-Phospho-4-hydroxy-L-threonine + NAD+ <=> 2-Amino-3-oxo-4-phosphonooxybutyrate + NADH + H+ (R05681, EC 1.1.1.262). Catalysed by 4-hydroxythreonine-4-phosphate dehydrogenase: pdxA (ABFG95_22715), pdxA (ABFG95_27000).
(5) 2-Amino-3-oxo-4-phosphonooxybutyrate => 3-Amino-2-oxopropyl phosphate. 2-Amino-3-oxo-4-phosphonooxybutyrate <=> 3-Amino-2-oxopropyl phosphate + CO2 (R07406, EC 1.1.1.262). Catalysed by 4-hydroxythreonine-4-phosphate dehydrogenase: pdxA.
(6) 3-Amino-2-oxopropyl phosphate => Pyridoxine phosphate. 3-Amino-2-oxopropyl phosphate + 1-Deoxy-D-xylulose 5-phosphate <=> Pyridoxine phosphate + Orthophosphate + 2 H2O (R05838, EC 2.6.99.2). Catalysed by pyridoxine 5-phosphate synthase: pdxJ (ABFG95_07185).
(7) Pyridoxine phosphate => Pyridoxal phosphate. Pyridoxine phosphate + Oxygen <=> Hydrogen peroxide + Pyridoxal phosphate (R00278, EC 1.4.3.5). Catalysed by pyridoxamine 5'-phosphate oxidase: pdxH (ABFG95_19560).

[NAD biosynthesis, tryptophan => quinolinate => NAD (module M00912, partly present)]
(1) L-Tryptophan => L-Formylkynurenine. L-Tryptophan + Oxygen <=> L-Formylkynurenine (R00678, EC 1.13.11.11). Catalysed by tryptophan 2,3-dioxygenase: kynA (ABFG95_22405).
(2) L-Formylkynurenine => L-Kynurenine. L-Formylkynurenine + H2O <=> Formate + L-Kynurenine (R01959, EC 3.5.1.9). Catalysed by arylformamidase: kynB (ABFG95_22415).
(3) L-Kynurenine => 3-Hydroxy-L-kynurenine. Reaction R01960.
(4) 3-Hydroxy-L-kynurenine => 3-Hydroxyanthranilate. 3-Hydroxy-L-kynurenine + H2O <=> 3-Hydroxyanthranilate + L-Alanine (R02668, EC 3.7.1.3). Catalysed by kynureninase: kynU (ABFG95_09650).
(5) 3-Hydroxyanthranilate => 2-Amino-3-carboxymuconate semialdehyde. Reaction R02665.
(6) 2-Amino-3-carboxymuconate semialdehyde => Quinolinate. Quinolinate + H2O <=> 2-Amino-3-carboxymuconate semialdehyde (R04293). Non-enzymatic.
(7) Quinolinate => Nicotinate D-ribonucleotide. Nicotinate D-ribonucleotide + Diphosphate + CO2 <=> Quinolinate + 5-Phospho-alpha-D-ribose 1-diphosphate (R03348, EC 2.4.2.19). Catalysed by nicotinate-nucleotide pyrophosphorylase (carboxylating): nadC (ABFG95_18460).
(8) Nicotinate D-ribonucleotide => Deamino-NAD+. ATP + Nicotinate D-ribonucleotide <=> Diphosphate + Deamino-NAD+ (R03005, EC 2.7.7.18). Catalysed by nicotinate-nucleotide adenylyltransferase: nadD (ABFG95_23770).
(9) Deamino-NAD+ => NAD+. Reaction R00189 or R00257.

[NAD biosynthesis, aspartate => quinolinate => NAD (module M00115, partly present)]
(1) L-Aspartate => Iminoaspartate. L-Aspartate + Oxygen <=> Iminoaspartate + Hydrogen peroxide (R00481, EC 1.4.3.16). Catalysed by L-aspartate oxidase: nadB (ABFG95_16140).
(2) Iminoaspartate => Quinolinate. Quinolinate + 2 H2O + Orthophosphate <=> Iminoaspartate + Glycerone phosphate (R04292, EC 2.5.1.72). Catalysed by quinolinate synthase: nadA (ABFG95_16145).
(3) Quinolinate => Nicotinate D-ribonucleotide. Reaction R03348 (nadC), as in step 7 of module M00912.
(4) Nicotinate D-ribonucleotide => Deamino-NAD+. Reaction R03005 (nadD), as in step 8 of module M00912.
(5) Deamino-NAD+ => NAD+. Reaction R00189 or R00257.

[Pyrimidine ribonucleotide biosynthesis, UMP => UDP/UTP,CDP/CTP (module M00052, partly present)]
(1) UMP <=> UDP. ATP + UMP <=> ADP + UDP (R00158, EC 2.7.4.22). Catalysed by uridylate kinase: pyrH (ABFG95_26695).
(2) UDP <=> UTP. ATP + UDP <=> ADP + UTP (R00156, EC 2.7.4.6). Catalysed by nucleoside-diphosphate kinase: ndk.
(3) UTP => CTP. Reaction R00571 or R00573.
(4) CTP <=> CDP. ATP + CDP <=> ADP + CTP (R00570, EC 2.7.4.6). Catalysed by nucleoside-diphosphate kinase: ndk.

[C1-unit interconversion, prokaryotes (module M00140, partly present)]
(1) Tetrahydrofolate => 5,10-Methylenetetrahydrofolate. 5,10-Methylenetetrahydrofolate + Glycine + H2O <=> Tetrahydrofolate + L-Serine (R00945, EC 2.1.2.1). Catalysed by glycine hydroxymethyltransferase: glyA (ABFG95_18135).
(2) 5,10-Methylenetetrahydrofolate <=> 5,10-Methenyltetrahydrofolate. 5,10-Methylenetetrahydrofolate + NADP+ <=> 5,10-Methenyltetrahydrofolate + NADPH (R01220, EC 1.5.1.5). Catalysed by methylenetetrahydrofolate dehydrogenase (NADP+) / methenyltetrahydrofolate cyclohydrolase: folD (ABFG95_26265).
(3) 5,10-Methenyltetrahydrofolate <=> 10-Formyltetrahydrofolate. 5,10-Methenyltetrahydrofolate + H2O <=> 10-Formyltetrahydrofolate + H+ (R01655, EC 3.5.4.9). Catalysed by methylenetetrahydrofolate dehydrogenase (NADP+) / methenyltetrahydrofolate cyclohydrolase: folD.
(4) 10-Formyltetrahydrofolate => Tetrahydrofolate. Reaction R00943.

[Biotin biosynthesis, pimeloyl-ACP/CoA => biotin (module M00123, partly present)]
(1) Pimeloyl-[acyl-carrier protein] => 8-Amino-7-oxononanoate. Pimeloyl-[acyl-carrier protein] + L-Alanine <=> 8-Amino-7-oxononanoate + Acyl-carrier protein + CO2 (R10124, EC 2.3.1.47). Catalysed by 8-amino-7-oxononanoate synthase: bioF (ABFG95_07090).
(2) New starting compound: Pimeloyl-CoA => 8-Amino-7-oxononanoate. Pimeloyl-CoA + L-Alanine <=> 8-Amino-7-oxononanoate + CoA + CO2 (R03210, EC 2.3.1.47). Catalysed by 8-amino-7-oxononanoate synthase: bioF.
(3) 8-Amino-7-oxononanoate => 7,8-Diaminononanoate. Reaction R03231.
(4) 7,8-Diaminononanoate => Dethiobiotin. Reaction R03182.
(5) Dethiobiotin => Biotin. Dethiobiotin + Sulfur donor + 2 S-Adenosyl-L-methionine + 2 e- + 2 H+ <=> Biotin + 2 L-Methionine + 2 5'-Deoxyadenosine (R01078, EC 2.8.1.6). Catalysed by biotin synthase: bioB (ABFG95_09245).

[Thiamine biosynthesis, archaea, AIR (+ NAD+) => TMP/TPP (module M00896, partly present)]
(1) Glycine + NAD+ => ADP-5-ethyl-4-methylthiazole-2-carboxylate. Reaction R12026.
(2) ADP-5-ethyl-4-methylthiazole-2-carboxylate => 2-(2-Carboxy-4-methylthiazol-5-yl)ethyl phosphate. Reaction R10711.
(3) New starting compound: Aminoimidazole ribotide => 4-Amino-2-methyl-5-(phosphooxymethyl)pyrimidine. Aminoimidazole ribotide + S-Adenosyl-L-methionine <=> 4-Amino-2-methyl-5-(phosphooxymethyl)pyrimidine + 5'-Deoxyadenosine + L-Methionine + Formate + CO (R03472, EC 4.1.99.17). Catalysed by phosphomethylpyrimidine synthase: thiC (ABFG95_12965).
(4) 4-Amino-2-methyl-5-(phosphooxymethyl)pyrimidine => 4-Amino-5-hydroxymethyl-2-methylpyrimidine diphosphate. Reaction R04509.
(5) 4-Amino-5-hydroxymethyl-2-methylpyrimidine diphosphate + 2-(2-Carboxy-4-methylthiazol-5-yl)ethyl phosphate => Thiamin monophosphate. 4-Amino-5-hydroxymethyl-2-methylpyrimidine diphosphate + 2-(2-Carboxy-4-methylthiazol-5-yl)ethyl phosphate <=> Thiamin monophosphate + Diphosphate + CO2 (R10712, EC 2.5.1.3). Catalysed by thiamine-phosphate pyrophosphorylase: thiE (ABFG95_17750).
(6) Thiamin monophosphate => Thiamin diphosphate. ATP + Thiamin monophosphate <=> ADP + Thiamin diphosphate (R00617, EC 2.7.4.16). Catalysed by thiamine-monophosphate kinase: thiL (ABFG95_10790).

[Further reactions]
* GTP => 2,5-Diamino-6-(5-phospho-D-ribosylamino)pyrimidin-4(3H)-one. GTP + 4 H2O <=> Formate + 2,5-Diamino-6-(5-phospho-D-ribosylamino)pyrimidin-4(3H)-one + 2 Orthophosphate (R00425, EC 3.5.4.25). Catalysed by 3,4-dihydroxy 2-butanone 4-phosphate synthase / GTP cyclohydrolase II: ribBA (ABFG95_10805).
* 2,5-Diamino-6-(5-phospho-D-ribosylamino)pyrimidin-4(3H)-one => 5-Amino-6-(5'-phosphoribosylamino)uracil. 2,5-Diamino-6-(5-phospho-D-ribosylamino)pyrimidin-4(3H)-one + H2O <=> 5-Amino-6-(5'-phosphoribosylamino)uracil + Ammonia (R03459, EC 3.5.4.26). Catalysed by diaminohydroxyphosphoribosylaminopyrimidine deaminase / 5-amino-6-(5-phosphoribosylamino)uracil reductase: ribD (ABFG95_18155).
* 5-Amino-6-(5'-phosphoribosylamino)uracil => 5-Amino-6-(5'-phospho-D-ribitylamino)uracil. 5-Amino-6-(5'-phospho-D-ribitylamino)uracil + NADP+ <=> 5-Amino-6-(5'-phosphoribosylamino)uracil + NADPH + H+ (R03458, EC 1.1.1.193). Catalysed by diaminohydroxyphosphoribosylaminopyrimidine deaminase / 5-amino-6-(5-phosphoribosylamino)uracil reductase: ribD.
* D-Ribulose 5-phosphate => L-3,4-Dihydroxybutan-2-one 4-phosphate. D-Ribulose 5-phosphate <=> L-3,4-Dihydroxybutan-2-one 4-phosphate + Formate (R07281, EC 4.1.99.12). Catalysed by 3,4-dihydroxy 2-butanone 4-phosphate synthase: ribB (ABFG95_15165); 3,4-dihydroxy 2-butanone 4-phosphate synthase / GTP cyclohydrolase II: ribBA.
* 5-Amino-6-(1-D-ribitylamino)uracil + L-3,4-Dihydroxybutan-2-one 4-phosphate => 6,7-Dimethyl-8-(D-ribityl)lumazine. 5-Amino-6-(1-D-ribitylamino)uracil + L-3,4-Dihydroxybutan-2-one 4-phosphate <=> 6,7-Dimethyl-8-(D-ribityl)lumazine + 2 H2O + Orthophosphate (R04457, EC 2.5.1.78). Catalysed by 6,7-dimethyl-8-ribityllumazine synthase: ribH (ABFG95_10800).
* Demethylmenaquinol => Menaquinol. Demethylmenaquinol + S-Adenosyl-L-methionine <=> Menaquinol + S-Adenosyl-L-homocysteine (R09736, EC 2.1.1.163). Catalysed by demethylmenaquinone methyltransferase / 2-methoxy-6-polyprenyl-1,4-benzoquinol methylase: ubiE.
* Coproporphyrin III => Fe-coproporphyrin III. Fe-coproporphyrin III + 2 H+ <=> Coproporphyrin III + Fe2+ (R11329, EC 4.99.1.9). Catalysed by protoporphyrin/coproporphyrin ferrochelatase: hemH.
* 7,8-Dihydroneopterin => 6-(Hydroxymethyl)-7,8-dihydropterin. 7,8-Dihydroneopterin <=> Glycolaldehyde + 6-(Hydroxymethyl)-7,8-dihydropterin (R03504, EC 4.1.2.25). Catalysed by 7,8-dihydroneopterin aldolase/epimerase/oxygenase: folB (ABFG95_16680).
* 6-(Hydroxymethyl)-7,8-dihydropterin => Dihydropteroate. 6-(Hydroxymethyl)-7,8-dihydropterin + 4-Aminobenzoate <=> Dihydropteroate + H2O (R03066, EC 2.5.1.15). Catalysed by dihydropteroate synthase: folP (ABFG95_08335).
* 6-Hydroxymethyl-7,8-dihydropterin diphosphate => Dihydropteroate. 6-Hydroxymethyl-7,8-dihydropterin diphosphate + 4-Aminobenzoate <=> Diphosphate + Dihydropteroate (R03067, EC 2.5.1.15). Catalysed by dihydropteroate synthase: folP.
* Dihydropteroate => Dihydrofolate. ATP + Dihydropteroate + L-Glutamate <=> ADP + Orthophosphate + Dihydrofolate (R02237, EC 6.3.2.12, 6.3.2.17). Catalysed by dihydrofolate synthase / folylpolyglutamate synthase: folC (ABFG95_26635).
* D-Glucose 1-phosphate => UDP-glucose. UTP + D-Glucose 1-phosphate <=> Diphosphate + UDP-glucose (R00289, EC 2.7.7.9). Catalysed by UTP--glucose-1-phosphate uridylyltransferase: galU (ABFG95_19955), galU (ABFG95_28235).
* L-Gulonate => L-Gulono-1,4-lactone. L-Gulono-1,4-lactone + H2O <=> L-Gulonate (R02933, EC 3.1.1.17). Catalysed by gluconolactonase: ABFG95_01980, ABFG95_03970.
* Pantetheine 4'-phosphate => Dephospho-CoA. ATP + Pantetheine 4'-phosphate <=> Diphosphate + Dephospho-CoA (R03035, EC 2.7.7.3). Catalysed by pantetheine-phosphate adenylyltransferase: coaD (ABFG95_10855).
* Dephospho-CoA => CoA. ATP + Dephospho-CoA <=> ADP + CoA (R00130, EC 2.7.1.24). Catalysed by dephospho-CoA kinase: coaE (ABFG95_17515).
* GTP => (8S)-3',8-Cyclo-7,8-dihydroguanosine 5'-triphosphate. GTP + S-Adenosyl-L-methionine + Reduced acceptor <=> (8S)-3',8-Cyclo-7,8-dihydroguanosine 5'-triphosphate + 5'-Deoxyadenosine + L-Methionine + Acceptor (R09394, EC 4.1.99.22). Catalysed by GTP 3',8-cyclase: moaA (ABFG95_09310), moaA (ABFG95_27365).
* (8S)-3',8-Cyclo-7,8-dihydroguanosine 5'-triphosphate => Precursor Z. (8S)-3',8-Cyclo-7,8-dihydroguanosine 5'-triphosphate + H2O <=> Precursor Z + Diphosphate (R11372, EC 4.6.1.17). Catalysed by cyclic pyranopterin monophosphate synthase: moaC (ABFG95_09280).
* Molybdopterin => Adenylated molybdopterin. ATP + Molybdopterin <=> Diphosphate + Adenylated molybdopterin (R09726, EC 2.7.7.75). Catalysed by molybdopterin adenylyltransferase: moaB (ABFG95_09295); molybdopterin adenylyltransferase: mog (ABFG95_08915).
* Heme => Heme O. Heme + H2O + trans,trans-Farnesyl diphosphate <=> Heme O + Diphosphate (R07411, EC 2.5.1.141). Catalysed by heme o synthase: cyoE (ABFG95_16035).
* Heme O => Heme A. Heme O + H2O + 2 Acceptor <=> Heme A + 2 Reduced acceptor (R07412, EC 1.17.99.9). Catalysed by heme a synthase: ABFG95_16030.
* GTP => 7,8-Dihydroneopterin 3'-triphosphate. GTP + H2O <=> 7,8-Dihydroneopterin 3'-triphosphate + Formate (R00424, EC 3.5.4.16). Catalysed by GTP cyclohydrolase IA: folE (ABFG95_27140); GTP cyclohydrolase IB: folE2 (ABFG95_22670).
* 7,8-Dihydroneopterin 3'-triphosphate => 6-Pyruvoyltetrahydropterin. 7,8-Dihydroneopterin 3'-triphosphate <=> 6-Pyruvoyltetrahydropterin + Triphosphate (R04286, EC 4.2.3.12). Catalysed by 6-pyruvoyltetrahydropterin/6-carboxytetrahydropterin synthase: queD (ABFG95_00865).
* 4-Methyl-5-(2-phosphooxyethyl)thiazole + 4-Amino-5-hydroxymethyl-2-methylpyrimidine diphosphate => Thiamin monophosphate. 4-Amino-5-hydroxymethyl-2-methylpyrimidine diphosphate + 4-Methyl-5-(2-phosphooxyethyl)thiazole <=> Diphosphate + Thiamin monophosphate (R03223, EC 2.5.1.3). Catalysed by thiamine-phosphate pyrophosphorylase: thiE.
* Tetrahydrofolate <=> THF-L-glutamate. ATP + Tetrahydrofolate + L-Glutamate <=> ADP + Orthophosphate + THF-L-glutamate (R00942, EC 6.3.2.17). Catalysed by dihydrofolate synthase / folylpolyglutamate synthase: folC.
* 5-(2-Hydroxyethyl)-4-methylthiazole => 4-Methyl-5-(2-phosphooxyethyl)thiazole. ATP + 5-(2-Hydroxyethyl)-4-methylthiazole <=> ADP + 4-Methyl-5-(2-phosphooxyethyl)thiazole (R04448, EC 2.7.1.50). Catalysed by hydroxyethylthiazole kinase: thiM (ABFG95_02805).
* Pyridoxal <=> Pyridoxal phosphate. ATP + Pyridoxal <=> ADP + Pyridoxal phosphate (R00174, EC 2.7.1.35). Catalysed by pyridoxine kinase: pdxK (ABFG95_04460).
* L-Methionine => S-Adenosyl-L-methionine. Orthophosphate + Diphosphate + S-Adenosyl-L-methionine <=> ATP + L-Methionine + H2O (R00177, EC 2.5.1.6). Catalysed by S-adenosylmethionine synthetase: metK (ABFG95_13790).
* Nicotinate => Nicotinate D-ribonucleotide. Nicotinate D-ribonucleotide + Diphosphate + ADP + Orthophosphate <=> Nicotinate + 5-Phospho-alpha-D-ribose 1-diphosphate + ATP + H2O + H+ (R01724, EC 6.3.4.21). Catalysed by nicotinate phosphoribosyltransferase: pncB (ABFG95_21270).
* Pyridoxine <=> Pyridoxine phosphate. ATP + Pyridoxine <=> ADP + Pyridoxine phosphate (R01909, EC 2.7.1.35). Catalysed by pyridoxine kinase: pdxK.
* Octanoic acid => [Lipoyl-carrier protein E2]-N6-octanoyl-L-lysine. ATP + Octanoic acid + Lipoyl-carrier protein E2 <=> [Lipoyl-carrier protein E2]-N6-octanoyl-L-lysine + AMP + Diphosphate (R12429, EC 6.3.1.20). Catalysed by lipoate---protein ligase: ABFG95_26935.
* THF-polyglutamate <=> THF-polyglutamate. ATP + THF-polyglutamate(n) + L-Glutamate <=> ADP + Orthophosphate + THF-polyglutamate(n+1) (R04241, EC 6.3.2.17). Catalysed by dihydrofolate synthase / folylpolyglutamate synthase: folC.

[Modules complete in this genome]
* Adenine ribonucleotide biosynthesis, IMP => ADP,ATP (M00049)
* Ubiquinone biosynthesis, prokaryotes, chorismate (+ polyprenyl-PP) => ubiquinol (M00117)
* Glutathione biosynthesis, glutamate => glutathione (M00118)
* Pantothenate biosynthesis, valine/L-aspartate => pantothenate (M00119)
* Coenzyme A biosynthesis, pantothenate => CoA (M00120)
* Heme biosynthesis, plants and bacteria, glutamate => heme (M00121)
* Pimeloyl-ACP biosynthesis, BioC-BioH pathway, malonyl-ACP => pimeloyl-ACP (M00572)
* Lipoic acid biosynthesis, plants and bacteria, octanoyl-ACP => dihydrolipoyl-E2/H (M00881)
